Phenylalanine metabolism in Sphingomonas sp. SKA58
Subsystem of Sphingomonas_sp._SKA58_SEED_model (yw595/SEED), a genome-scale metabolic model of Sphingomonas sp. SKA58. It holds 4 reactions and 11 genes.
The model file names no subsystems; reactions are grouped by the subsystem or pathway that their identifiers have in BiGG, VMH, KEGG or MetaCyc, so a group may be only a fragment of its pathway.

1. L-Phenylalanine:2-oxoglutarate aminotransferase (rxn00493), EC 2.6.1.1, 2.6.1.9
   2-Oxoglutarate + L-Phenylalanine <=> L-Glutamate + Phenylpyruvate  (cytosol)
   Genes: (peg.2059 and peg.212) or (peg.2059) or (peg.2367 and peg.2368) or (peg.2987)

2. Phenylpyruvate:oxygen oxidoreductase (hydroxylating,decarboxylating) (rxn00999), EC 1.13.11.27
   O2 + Phenylpyruvate => CO2 + 2-Hydroxyphenylacetate  (cytosol)
   Genes: peg.2852

3. L-Phenylalanine,tetrahydrobiopterin:oxygen oxidoreductase (rxn01315), EC 1.14.16.1
   O2 + L-Phenylalanine + Tetrahydrobiopterin => H2O + L-Tyrosine + Dihydrobiopterin  (cytosol)
   Genes: peg.2853

4. (S)-3-hydroxyacyl-CoA:NAD+ oxidoreductase (rxn04750), EC 1.1.1.35
   NAD + (3S)-3-Hydroxyadipyl-CoA <=> NADH + H+ + 3-Oxoadipyl-CoA  (cytosol)
   Genes: (peg.1519) or (peg.1519 and peg.663) or (peg.1002 and peg.1519) or (peg.1519 and peg.3311) or (peg.1519 and peg.3311) or (peg.3311 and peg.663) or (peg.1002 and peg.3311) or (peg.3311)

Genes: peg.2852, peg.2059, peg.212, peg.2367, peg.2368, peg.2987, peg.2853, peg.1519, peg.663, peg.1002, peg.3311